MegaModel for ASV00002 from 166 GCFs (ModelSEED/ProjectNotebooks): Terpenoid backbone biosynthesis
Organism: an organism or community that the file does not name
3 reactions and 2 genes.
The model file names no subsystems; reactions are grouped by the subsystem or pathway that their identifiers have in BiGG, VMH, KEGG or MetaCyc, so a group may be only a fragment of its pathway.

- 2-trans,6-trans,10-trans-geranylgeranyl diphosphate(3-) + Isopentenyl diphosphate => all-trans-Pentaprenyl diphosphate + Diphosphate in the cytosol. geranylgeranyltranstransferase (EC 2.5.1.81), encoded by EFSG_RS17455 or EFSG_RS17460.
- Isopentenyl diphosphate + all-trans-Pentaprenyl diphosphate => all-trans-Hexaprenyl diphosphate + Diphosphate in the cytosol. trans-pentaprenyltranstransferase (EC 2.5.1.90), encoded by EFSG_RS17455 or EFSG_RS17460.
- all-trans-Heptaprenyl diphosphate + Isopentenyl diphosphate => all-trans-Octaprenyl diphosphate + Diphosphate in the cytosol. all-trans-Heptaprenyltransferase (EC 2.5.1.90), no gene assigned.